One subsystem of Model Exported from COBRA Toolbox (emilpaulitz/PCM), a genome-scale metabolic model of an organism or community that the file does not name: 1530 reactions and 107 genes (part 56 of 60).

1432. photosystem II, EC 1.10.3.9
   2 H2O, water [chloroplast] + 4 H+, proton [chloroplast] + 4 Photon [chloroplast] + 2 Plastoquinone-9 [chloroplast] + 0.00847227 prot_G00279 [chloroplast] + 0.0043989 prot_G00287 [chloroplast] + 0.00585607 prot_G00307 [chloroplast] + 0.00411388 prot_G00566 [chloroplast] + 0.00354605 prot_G00567 [chloroplast] + 0.00863284 prot_G00585 [chloroplast] + 0.00334461 prot_G00915 [chloroplast] + 0.00721216 prot_G01119 [chloroplast] + 0.0106272 prot_G01304 [chloroplast] + 0.00340117 prot_G01624 [chloroplast] + 0.011025 prot_G01648 [chloroplast] + 0.0266649 prot_G01705 [chloroplast] + 0.0170967 prot_G01706 [chloroplast] + 0.0114665 prot_G01724 [chloroplast] + 0.00342562 prot_P56779 [chloroplast] + 0.00150243 prot_P56781 [chloroplast] + 0.0025454 prot_P56782 [chloroplast] + 0.00239724 prot_P56790 [chloroplast] + 0.00163125 prot_P60129 [chloroplast] + 0.00139477 prot_P61839 [chloroplast] + 0.00161446 prot_P62095 [chloroplast] + 0.00152104 prot_P62100 [chloroplast] + 0.00138054 prot_P62109 [chloroplast] + 0.00172321 prot_P62113 [chloroplast] -> O2, oxygen [chloroplast] + 4 H+, proton [thylakoidLumen] + 2 Plastoquinol-9 [chloroplast]
   Genes: ATTaz_0_CG10190 and ATTaz_0_CG10310 and ATTaz_0_CG10360 and ATTaz_0_CG10570 and ATTaz_0_CG10990 and ATTaz_0_1G42060 and ATTaz_0_1G59500 and ATTaz_0_1G70150 and ATTaz_0_2G13910 and ATTaz_0_2G29660 and ATTaz_0_2G29860 and ATTaz_0_3G30370 and ATTaz_0_4G28460 and ATTaz_0_5G64940 and AtCg00070 and AtCg00080 and AtCg00220 and AtCg00300 and AtCg00550 and AtCg00560 and AtCg00570 and AtCg00580 and AtCg00690 and AtCg00700

1433. photosystem II, EC 1.10.3.9
   2 H2O, water [chloroplast] + 4 H+, proton [chloroplast] + 4 Photon [chloroplast] + 2 Plastoquinone-9 [chloroplast] + 0.00847227 prot_G00279 [chloroplast] + 0.0043989 prot_G00287 [chloroplast] + 0.00585607 prot_G00307 [chloroplast] + 0.00411388 prot_G00566 [chloroplast] + 0.00354605 prot_G00567 [chloroplast] + 0.00863284 prot_G00585 [chloroplast] + 0.0105903 prot_G00714 [chloroplast] + 0.00334461 prot_G00915 [chloroplast] + 0.00747528 prot_G01159 [chloroplast] + 0.0170967 prot_G01597 [chloroplast] + 0.00340117 prot_G01683 [chloroplast] + 0.0118793 prot_G01703 [chloroplast] + 0.0266649 prot_G01705 [chloroplast] + 0.0114665 prot_G01724 [chloroplast] + 0.00342562 prot_P56779 [chloroplast] + 0.00150243 prot_P56781 [chloroplast] + 0.0025454 prot_P56782 [chloroplast] + 0.00239724 prot_P56790 [chloroplast] + 0.00163125 prot_P60129 [chloroplast] + 0.00139477 prot_P61839 [chloroplast] + 0.00161446 prot_P62095 [chloroplast] + 0.00152104 prot_P62100 [chloroplast] + 0.00138054 prot_P62109 [chloroplast] + 0.00172321 prot_P62113 [chloroplast] -> O2, oxygen [chloroplast] + 4 H+, proton [thylakoidLumen] + 2 Plastoquinol-9 [chloroplast]
   Genes: ATTaz_0_CG10110 and ATTaz_0_CG10310 and ATTaz_0_CG10360 and ATTaz_0_CG10560 and ATTaz_0_CG11000 and ATTaz_0_1G42060 and ATTaz_0_1G59500 and ATTaz_0_1G70150 and ATTaz_0_2G13910 and ATTaz_0_2G29660 and ATTaz_0_2G29860 and ATTaz_0_3G30370 and ATTaz_0_3G46400 and ATTaz_0_4G14310 and AtCg00070 and AtCg00080 and AtCg00220 and AtCg00300 and AtCg00550 and AtCg00560 and AtCg00570 and AtCg00580 and AtCg00690 and AtCg00700

1434. photosystem II, EC 1.10.3.9
   2 H2O, water [chloroplast] + 4 H+, proton [chloroplast] + 4 Photon [chloroplast] + 2 Plastoquinone-9 [chloroplast] + 0.00847227 prot_G00279 [chloroplast] + 0.0043989 prot_G00287 [chloroplast] + 0.00585607 prot_G00307 [chloroplast] + 0.00411388 prot_G00566 [chloroplast] + 0.00354605 prot_G00567 [chloroplast] + 0.00863284 prot_G00585 [chloroplast] + 0.0105903 prot_G00714 [chloroplast] + 0.00334461 prot_G00915 [chloroplast] + 0.00747528 prot_G01159 [chloroplast] + 0.00340117 prot_G01583 [chloroplast] + 0.0170967 prot_G01597 [chloroplast] + 0.0118793 prot_G01641 [chloroplast] + 0.00884852 prot_G01678 [chloroplast] + 0.0266649 prot_G01705 [chloroplast] + 0.00342562 prot_P56779 [chloroplast] + 0.00150243 prot_P56781 [chloroplast] + 0.0025454 prot_P56782 [chloroplast] + 0.00239724 prot_P56790 [chloroplast] + 0.00163125 prot_P60129 [chloroplast] + 0.00139477 prot_P61839 [chloroplast] + 0.00161446 prot_P62095 [chloroplast] + 0.00152104 prot_P62100 [chloroplast] + 0.00138054 prot_P62109 [chloroplast] + 0.00172321 prot_P62113 [chloroplast] -> O2, oxygen [chloroplast] + 4 H+, proton [thylakoidLumen] + 2 Plastoquinol-9 [chloroplast]
   Genes: ATTaz_0_CG10050 and ATTaz_0_CG10250 and ATTaz_0_CG10360 and ATTaz_0_CG10560 and ATTaz_0_CG11080 and ATTaz_0_1G42060 and ATTaz_0_1G59500 and ATTaz_0_1G70150 and ATTaz_0_2G13910 and ATTaz_0_2G29660 and ATTaz_0_2G29860 and ATTaz_0_3G30370 and ATTaz_0_3G46400 and ATTaz_0_4G14310 and AtCg00070 and AtCg00080 and AtCg00220 and AtCg00300 and AtCg00550 and AtCg00560 and AtCg00570 and AtCg00580 and AtCg00690 and AtCg00700

1435. photosystem II, EC 1.10.3.9
   2 H2O, water [chloroplast] + 4 H+, proton [chloroplast] + 4 Photon [chloroplast] + 2 Plastoquinone-9 [chloroplast] + 0.00847227 prot_G00279 [chloroplast] + 0.0043989 prot_G00287 [chloroplast] + 0.00585607 prot_G00307 [chloroplast] + 0.00411388 prot_G00566 [chloroplast] + 0.00354605 prot_G00567 [chloroplast] + 0.00863284 prot_G00585 [chloroplast] + 0.0105903 prot_G00714 [chloroplast] + 0.00334461 prot_G00915 [chloroplast] + 0.00747528 prot_G01159 [chloroplast] + 0.0170967 prot_G01604 [chloroplast] + 0.00340117 prot_G01624 [chloroplast] + 0.011025 prot_G01648 [chloroplast] + 0.0266649 prot_G01705 [chloroplast] + 0.0114665 prot_G01724 [chloroplast] + 0.00342562 prot_P56779 [chloroplast] + 0.00150243 prot_P56781 [chloroplast] + 0.0025454 prot_P56782 [chloroplast] + 0.00239724 prot_P56790 [chloroplast] + 0.00163125 prot_P60129 [chloroplast] + 0.00139477 prot_P61839 [chloroplast] + 0.00161446 prot_P62095 [chloroplast] + 0.00152104 prot_P62100 [chloroplast] + 0.00138054 prot_P62109 [chloroplast] + 0.00172321 prot_P62113 [chloroplast] -> O2, oxygen [chloroplast] + 4 H+, proton [thylakoidLumen] + 2 Plastoquinol-9 [chloroplast]
   Genes: ATTaz_0_CG10190 and ATTaz_0_CG10310 and ATTaz_0_CG10360 and ATTaz_0_CG10570 and ATTaz_0_CG10850 and ATTaz_0_1G42060 and ATTaz_0_1G59500 and ATTaz_0_1G70150 and ATTaz_0_2G13910 and ATTaz_0_2G29660 and ATTaz_0_2G29860 and ATTaz_0_3G30370 and ATTaz_0_3G46400 and ATTaz_0_4G14310 and AtCg00070 and AtCg00080 and AtCg00220 and AtCg00300 and AtCg00550 and AtCg00560 and AtCg00570 and AtCg00580 and AtCg00690 and AtCg00700

1436. photosystem II, EC 1.10.3.9
   2 H2O, water [chloroplast] + 4 H+, proton [chloroplast] + 4 Photon [chloroplast] + 2 Plastoquinone-9 [chloroplast] + 0.00847227 prot_G00279 [chloroplast] + 0.0043989 prot_G00287 [chloroplast] + 0.00585607 prot_G00307 [chloroplast] + 0.00411388 prot_G00566 [chloroplast] + 0.00354605 prot_G00567 [chloroplast] + 0.00863284 prot_G00585 [chloroplast] + 0.0105903 prot_G00714 [chloroplast] + 0.00334461 prot_G00915 [chloroplast] + 0.00747528 prot_G01159 [chloroplast] + 0.0170967 prot_G01597 [chloroplast] + 0.011025 prot_G01648 [chloroplast] + 0.00340117 prot_G01676 [chloroplast] + 0.0266649 prot_G01705 [chloroplast] + 0.0114665 prot_G01724 [chloroplast] + 0.00342562 prot_P56779 [chloroplast] + 0.00150243 prot_P56781 [chloroplast] + 0.0025454 prot_P56782 [chloroplast] + 0.00239724 prot_P56790 [chloroplast] + 0.00163125 prot_P60129 [chloroplast] + 0.00139477 prot_P61839 [chloroplast] + 0.00161446 prot_P62095 [chloroplast] + 0.00152104 prot_P62100 [chloroplast] + 0.00138054 prot_P62109 [chloroplast] + 0.00172321 prot_P62113 [chloroplast] -> O2, oxygen [chloroplast] + 4 H+, proton [thylakoidLumen] + 2 Plastoquinol-9 [chloroplast]
   Genes: ATTaz_0_CG10190 and ATTaz_0_CG10310 and ATTaz_0_CG10360 and ATTaz_0_CG10560 and ATTaz_0_CG10860 and ATTaz_0_1G42060 and ATTaz_0_1G59500 and ATTaz_0_1G70150 and ATTaz_0_2G13910 and ATTaz_0_2G29660 and ATTaz_0_2G29860 and ATTaz_0_3G30370 and ATTaz_0_3G46400 and ATTaz_0_4G14310 and AtCg00070 and AtCg00080 and AtCg00220 and AtCg00300 and AtCg00550 and AtCg00560 and AtCg00570 and AtCg00580 and AtCg00690 and AtCg00700

1437. photosystem II, EC 1.10.3.9
   2 H2O, water [chloroplast] + 4 H+, proton [chloroplast] + 4 Photon [chloroplast] + 2 Plastoquinone-9 [chloroplast] + 0.00847227 prot_G00279 [chloroplast] + 0.0043989 prot_G00287 [chloroplast] + 0.00585607 prot_G00307 [chloroplast] + 0.00411388 prot_G00566 [chloroplast] + 0.00354605 prot_G00567 [chloroplast] + 0.00863284 prot_G00585 [chloroplast] + 0.0105903 prot_G00714 [chloroplast] + 0.00334461 prot_G00915 [chloroplast] + 0.00747528 prot_G01159 [chloroplast] + 0.0170967 prot_G01604 [chloroplast] + 0.00340117 prot_G01626 [chloroplast] + 0.00884852 prot_G01678 [chloroplast] + 0.0118793 prot_G01703 [chloroplast] + 0.0266649 prot_G01705 [chloroplast] + 0.00342562 prot_P56779 [chloroplast] + 0.00150243 prot_P56781 [chloroplast] + 0.0025454 prot_P56782 [chloroplast] + 0.00239724 prot_P56790 [chloroplast] + 0.00163125 prot_P60129 [chloroplast] + 0.00139477 prot_P61839 [chloroplast] + 0.00161446 prot_P62095 [chloroplast] + 0.00152104 prot_P62100 [chloroplast] + 0.00138054 prot_P62109 [chloroplast] + 0.00172321 prot_P62113 [chloroplast] -> O2, oxygen [chloroplast] + 4 H+, proton [thylakoidLumen] + 2 Plastoquinol-9 [chloroplast]
   Genes: ATTaz_0_CG10110 and ATTaz_0_CG10250 and ATTaz_0_CG10360 and ATTaz_0_CG10710 and ATTaz_0_CG10850 and ATTaz_0_1G42060 and ATTaz_0_1G59500 and ATTaz_0_1G70150 and ATTaz_0_2G13910 and ATTaz_0_2G29660 and ATTaz_0_2G29860 and ATTaz_0_3G30370 and ATTaz_0_3G46400 and ATTaz_0_4G14310 and AtCg00070 and AtCg00080 and AtCg00220 and AtCg00300 and AtCg00550 and AtCg00560 and AtCg00570 and AtCg00580 and AtCg00690 and AtCg00700

1438. photosystem II, EC 1.10.3.9
   2 H2O, water [chloroplast] + 4 H+, proton [chloroplast] + 4 Photon [chloroplast] + 2 Plastoquinone-9 [chloroplast] + 0.00847227 prot_G00279 [chloroplast] + 0.0043989 prot_G00287 [chloroplast] + 0.00585607 prot_G00307 [chloroplast] + 0.00411388 prot_G00566 [chloroplast] + 0.00354605 prot_G00567 [chloroplast] + 0.00863284 prot_G00585 [chloroplast] + 0.0105903 prot_G00714 [chloroplast] + 0.00334461 prot_G00915 [chloroplast] + 0.00747528 prot_G01159 [chloroplast] + 0.0170967 prot_G01589 [chloroplast] + 0.00340117 prot_G01676 [chloroplast] + 0.00884852 prot_G01678 [chloroplast] + 0.0118793 prot_G01703 [chloroplast] + 0.0266649 prot_G01705 [chloroplast] + 0.00342562 prot_P56779 [chloroplast] + 0.00150243 prot_P56781 [chloroplast] + 0.0025454 prot_P56782 [chloroplast] + 0.00239724 prot_P56790 [chloroplast] + 0.00163125 prot_P60129 [chloroplast] + 0.00139477 prot_P61839 [chloroplast] + 0.00161446 prot_P62095 [chloroplast] + 0.00152104 prot_P62100 [chloroplast] + 0.00138054 prot_P62109 [chloroplast] + 0.00172321 prot_P62113 [chloroplast] -> O2, oxygen [chloroplast] + 4 H+, proton [thylakoidLumen] + 2 Plastoquinol-9 [chloroplast]
   Genes: ATTaz_0_CG10110 and ATTaz_0_CG10250 and ATTaz_0_CG10360 and ATTaz_0_CG10700 and ATTaz_0_CG10860 and ATTaz_0_1G42060 and ATTaz_0_1G59500 and ATTaz_0_1G70150 and ATTaz_0_2G13910 and ATTaz_0_2G29660 and ATTaz_0_2G29860 and ATTaz_0_3G30370 and ATTaz_0_3G46400 and ATTaz_0_4G14310 and AtCg00070 and AtCg00080 and AtCg00220 and AtCg00300 and AtCg00550 and AtCg00560 and AtCg00570 and AtCg00580 and AtCg00690 and AtCg00700

1439. photosystem II, EC 1.10.3.9
   2 H2O, water [chloroplast] + 4 H+, proton [chloroplast] + 4 Photon [chloroplast] + 2 Plastoquinone-9 [chloroplast] + 0.00847227 prot_G00279 [chloroplast] + 0.0043989 prot_G00287 [chloroplast] + 0.00585607 prot_G00307 [chloroplast] + 0.00411388 prot_G00566 [chloroplast] + 0.00354605 prot_G00567 [chloroplast] + 0.00863284 prot_G00585 [chloroplast] + 0.0105903 prot_G00714 [chloroplast] + 0.00334461 prot_G00915 [chloroplast] + 0.00747528 prot_G01159 [chloroplast] + 0.00340117 prot_G01624 [chloroplast] + 0.00884852 prot_G01678 [chloroplast] + 0.0118793 prot_G01703 [chloroplast] + 0.0266649 prot_G01705 [chloroplast] + 0.0170967 prot_G01706 [chloroplast] + 0.00342562 prot_P56779 [chloroplast] + 0.00150243 prot_P56781 [chloroplast] + 0.0025454 prot_P56782 [chloroplast] + 0.00239724 prot_P56790 [chloroplast] + 0.00163125 prot_P60129 [chloroplast] + 0.00139477 prot_P61839 [chloroplast] + 0.00161446 prot_P62095 [chloroplast] + 0.00152104 prot_P62100 [chloroplast] + 0.00138054 prot_P62109 [chloroplast] + 0.00172321 prot_P62113 [chloroplast] -> O2, oxygen [chloroplast] + 4 H+, proton [thylakoidLumen] + 2 Plastoquinol-9 [chloroplast]
   Genes: ATTaz_0_CG10110 and ATTaz_0_CG10250 and ATTaz_0_CG10360 and ATTaz_0_CG10570 and ATTaz_0_CG10990 and ATTaz_0_1G42060 and ATTaz_0_1G59500 and ATTaz_0_1G70150 and ATTaz_0_2G13910 and ATTaz_0_2G29660 and ATTaz_0_2G29860 and ATTaz_0_3G30370 and ATTaz_0_3G46400 and ATTaz_0_4G14310 and AtCg00070 and AtCg00080 and AtCg00220 and AtCg00300 and AtCg00550 and AtCg00560 and AtCg00570 and AtCg00580 and AtCg00690 and AtCg00700

1440. photosystem II, EC 1.10.3.9
   2 H2O, water [chloroplast] + 4 H+, proton [chloroplast] + 4 Photon [chloroplast] + 2 Plastoquinone-9 [chloroplast] + 0.00847227 prot_G00279 [chloroplast] + 0.0043989 prot_G00287 [chloroplast] + 0.00585607 prot_G00307 [chloroplast] + 0.00411388 prot_G00566 [chloroplast] + 0.00354605 prot_G00567 [chloroplast] + 0.00863284 prot_G00585 [chloroplast] + 0.0105903 prot_G00714 [chloroplast] + 0.00334461 prot_G00915 [chloroplast] + 0.00747528 prot_G01159 [chloroplast] + 0.0170967 prot_G01597 [chloroplast] + 0.00884852 prot_G01678 [chloroplast] + 0.00340117 prot_G01683 [chloroplast] + 0.0118793 prot_G01703 [chloroplast] + 0.0266649 prot_G01705 [chloroplast] + 0.00342562 prot_P56779 [chloroplast] + 0.00150243 prot_P56781 [chloroplast] + 0.0025454 prot_P56782 [chloroplast] + 0.00239724 prot_P56790 [chloroplast] + 0.00163125 prot_P60129 [chloroplast] + 0.00139477 prot_P61839 [chloroplast] + 0.00161446 prot_P62095 [chloroplast] + 0.00152104 prot_P62100 [chloroplast] + 0.00138054 prot_P62109 [chloroplast] + 0.00172321 prot_P62113 [chloroplast] -> O2, oxygen [chloroplast] + 4 H+, proton [thylakoidLumen] + 2 Plastoquinol-9 [chloroplast]
   Genes: ATTaz_0_CG10110 and ATTaz_0_CG10250 and ATTaz_0_CG10360 and ATTaz_0_CG10560 and ATTaz_0_CG11000 and ATTaz_0_1G42060 and ATTaz_0_1G59500 and ATTaz_0_1G70150 and ATTaz_0_2G13910 and ATTaz_0_2G29660 and ATTaz_0_2G29860 and ATTaz_0_3G30370 and ATTaz_0_3G46400 and ATTaz_0_4G14310 and AtCg00070 and AtCg00080 and AtCg00220 and AtCg00300 and AtCg00550 and AtCg00560 and AtCg00570 and AtCg00580 and AtCg00690 and AtCg00700

1441. photosystem II, EC 1.10.3.9
   2 H2O, water [chloroplast] + 4 H+, proton [chloroplast] + 4 Photon [chloroplast] + 2 Plastoquinone-9 [chloroplast] + 0.00847227 prot_G00279 [chloroplast] + 0.0043989 prot_G00287 [chloroplast] + 0.00585607 prot_G00307 [chloroplast] + 0.00411388 prot_G00566 [chloroplast] + 0.00354605 prot_G00567 [chloroplast] + 0.00863284 prot_G00585 [chloroplast] + 0.0105903 prot_G00714 [chloroplast] + 0.00334461 prot_G00915 [chloroplast] + 0.00747528 prot_G01159 [chloroplast] + 0.0170967 prot_G01604 [chloroplast] + 0.00340117 prot_G01626 [chloroplast] + 0.0118793 prot_G01641 [chloroplast] + 0.0266649 prot_G01705 [chloroplast] + 0.0114665 prot_G01724 [chloroplast] + 0.00342562 prot_P56779 [chloroplast] + 0.00150243 prot_P56781 [chloroplast] + 0.0025454 prot_P56782 [chloroplast] + 0.00239724 prot_P56790 [chloroplast] + 0.00163125 prot_P60129 [chloroplast] + 0.00139477 prot_P61839 [chloroplast] + 0.00161446 prot_P62095 [chloroplast] + 0.00152104 prot_P62100 [chloroplast] + 0.00138054 prot_P62109 [chloroplast] + 0.00172321 prot_P62113 [chloroplast] -> O2, oxygen [chloroplast] + 4 H+, proton [thylakoidLumen] + 2 Plastoquinol-9 [chloroplast]
   Genes: ATTaz_0_CG10050 and ATTaz_0_CG10310 and ATTaz_0_CG10360 and ATTaz_0_CG10710 and ATTaz_0_CG10850 and ATTaz_0_1G42060 and ATTaz_0_1G59500 and ATTaz_0_1G70150 and ATTaz_0_2G13910 and ATTaz_0_2G29660 and ATTaz_0_2G29860 and ATTaz_0_3G30370 and ATTaz_0_3G46400 and ATTaz_0_4G14310 and AtCg00070 and AtCg00080 and AtCg00220 and AtCg00300 and AtCg00550 and AtCg00560 and AtCg00570 and AtCg00580 and AtCg00690 and AtCg00700

1442. photosystem II, EC 1.10.3.9
   2 H2O, water [chloroplast] + 4 H+, proton [chloroplast] + 4 Photon [chloroplast] + 2 Plastoquinone-9 [chloroplast] + 0.00847227 prot_G00279 [chloroplast] + 0.0043989 prot_G00287 [chloroplast] + 0.00585607 prot_G00307 [chloroplast] + 0.00411388 prot_G00566 [chloroplast] + 0.00354605 prot_G00567 [chloroplast] + 0.00863284 prot_G00585 [chloroplast] + 0.0105903 prot_G00714 [chloroplast] + 0.00334461 prot_G00915 [chloroplast] + 0.00747528 prot_G01159 [chloroplast] + 0.0170967 prot_G01589 [chloroplast] + 0.0118793 prot_G01641 [chloroplast] + 0.00340117 prot_G01676 [chloroplast] + 0.0266649 prot_G01705 [chloroplast] + 0.0114665 prot_G01724 [chloroplast] + 0.00342562 prot_P56779 [chloroplast] + 0.00150243 prot_P56781 [chloroplast] + 0.0025454 prot_P56782 [chloroplast] + 0.00239724 prot_P56790 [chloroplast] + 0.00163125 prot_P60129 [chloroplast] + 0.00139477 prot_P61839 [chloroplast] + 0.00161446 prot_P62095 [chloroplast] + 0.00152104 prot_P62100 [chloroplast] + 0.00138054 prot_P62109 [chloroplast] + 0.00172321 prot_P62113 [chloroplast] -> O2, oxygen [chloroplast] + 4 H+, proton [thylakoidLumen] + 2 Plastoquinol-9 [chloroplast]
   Genes: ATTaz_0_CG10050 and ATTaz_0_CG10310 and ATTaz_0_CG10360 and ATTaz_0_CG10700 and ATTaz_0_CG10860 and ATTaz_0_1G42060 and ATTaz_0_1G59500 and ATTaz_0_1G70150 and ATTaz_0_2G13910 and ATTaz_0_2G29660 and ATTaz_0_2G29860 and ATTaz_0_3G30370 and ATTaz_0_3G46400 and ATTaz_0_4G14310 and AtCg00070 and AtCg00080 and AtCg00220 and AtCg00300 and AtCg00550 and AtCg00560 and AtCg00570 and AtCg00580 and AtCg00690 and AtCg00700

1443. photosystem II, EC 1.10.3.9
   2 H2O, water [chloroplast] + 4 H+, proton [chloroplast] + 4 Photon [chloroplast] + 2 Plastoquinone-9 [chloroplast] + 0.00847227 prot_G00279 [chloroplast] + 0.0043989 prot_G00287 [chloroplast] + 0.00585607 prot_G00307 [chloroplast] + 0.00411388 prot_G00566 [chloroplast] + 0.00354605 prot_G00567 [chloroplast] + 0.00863284 prot_G00585 [chloroplast] + 0.00334461 prot_G00915 [chloroplast] + 0.00721216 prot_G01119 [chloroplast] + 0.0106272 prot_G01304 [chloroplast] + 0.0170967 prot_G01597 [chloroplast] + 0.011025 prot_G01648 [chloroplast] + 0.00340117 prot_G01683 [chloroplast] + 0.0266649 prot_G01705 [chloroplast] + 0.0114665 prot_G01724 [chloroplast] + 0.00342562 prot_P56779 [chloroplast] + 0.00150243 prot_P56781 [chloroplast] + 0.0025454 prot_P56782 [chloroplast] + 0.00239724 prot_P56790 [chloroplast] + 0.00163125 prot_P60129 [chloroplast] + 0.00139477 prot_P61839 [chloroplast] + 0.00161446 prot_P62095 [chloroplast] + 0.00152104 prot_P62100 [chloroplast] + 0.00138054 prot_P62109 [chloroplast] + 0.00172321 prot_P62113 [chloroplast] -> O2, oxygen [chloroplast] + 4 H+, proton [thylakoidLumen] + 2 Plastoquinol-9 [chloroplast]
   Genes: ATTaz_0_CG10190 and ATTaz_0_CG10310 and ATTaz_0_CG10360 and ATTaz_0_CG10560 and ATTaz_0_CG11000 and ATTaz_0_1G42060 and ATTaz_0_1G59500 and ATTaz_0_1G70150 and ATTaz_0_2G13910 and ATTaz_0_2G29660 and ATTaz_0_2G29860 and ATTaz_0_3G30370 and ATTaz_0_4G28460 and ATTaz_0_5G64940 and AtCg00070 and AtCg00080 and AtCg00220 and AtCg00300 and AtCg00550 and AtCg00560 and AtCg00570 and AtCg00580 and AtCg00690 and AtCg00700

1444. photosystem II, EC 1.10.3.9
   2 H2O, water [chloroplast] + 4 H+, proton [chloroplast] + 4 Photon [chloroplast] + 2 Plastoquinone-9 [chloroplast] + 0.00847227 prot_G00279 [chloroplast] + 0.0043989 prot_G00287 [chloroplast] + 0.00585607 prot_G00307 [chloroplast] + 0.00411388 prot_G00566 [chloroplast] + 0.00354605 prot_G00567 [chloroplast] + 0.00863284 prot_G00585 [chloroplast] + 0.0105903 prot_G00714 [chloroplast] + 0.00334461 prot_G00915 [chloroplast] + 0.00747528 prot_G01159 [chloroplast] + 0.00340117 prot_G01624 [chloroplast] + 0.0118793 prot_G01641 [chloroplast] + 0.0266649 prot_G01705 [chloroplast] + 0.0170967 prot_G01706 [chloroplast] + 0.0114665 prot_G01724 [chloroplast] + 0.00342562 prot_P56779 [chloroplast] + 0.00150243 prot_P56781 [chloroplast] + 0.0025454 prot_P56782 [chloroplast] + 0.00239724 prot_P56790 [chloroplast] + 0.00163125 prot_P60129 [chloroplast] + 0.00139477 prot_P61839 [chloroplast] + 0.00161446 prot_P62095 [chloroplast] + 0.00152104 prot_P62100 [chloroplast] + 0.00138054 prot_P62109 [chloroplast] + 0.00172321 prot_P62113 [chloroplast] -> O2, oxygen [chloroplast] + 4 H+, proton [thylakoidLumen] + 2 Plastoquinol-9 [chloroplast]
   Genes: ATTaz_0_CG10050 and ATTaz_0_CG10310 and ATTaz_0_CG10360 and ATTaz_0_CG10570 and ATTaz_0_CG10990 and ATTaz_0_1G42060 and ATTaz_0_1G59500 and ATTaz_0_1G70150 and ATTaz_0_2G13910 and ATTaz_0_2G29660 and ATTaz_0_2G29860 and ATTaz_0_3G30370 and ATTaz_0_3G46400 and ATTaz_0_4G14310 and AtCg00070 and AtCg00080 and AtCg00220 and AtCg00300 and AtCg00550 and AtCg00560 and AtCg00570 and AtCg00580 and AtCg00690 and AtCg00700

1445. photosystem II, EC 1.10.3.9
   2 H2O, water [chloroplast] + 4 H+, proton [chloroplast] + 4 Photon [chloroplast] + 2 Plastoquinone-9 [chloroplast] + 0.00847227 prot_G00279 [chloroplast] + 0.0043989 prot_G00287 [chloroplast] + 0.00585607 prot_G00307 [chloroplast] + 0.00411388 prot_G00566 [chloroplast] + 0.00354605 prot_G00567 [chloroplast] + 0.00863284 prot_G00585 [chloroplast] + 0.0105903 prot_G00714 [chloroplast] + 0.00334461 prot_G00915 [chloroplast] + 0.00747528 prot_G01159 [chloroplast] + 0.0170967 prot_G01597 [chloroplast] + 0.0118793 prot_G01641 [chloroplast] + 0.00340117 prot_G01683 [chloroplast] + 0.0266649 prot_G01705 [chloroplast] + 0.0114665 prot_G01724 [chloroplast] + 0.00342562 prot_P56779 [chloroplast] + 0.00150243 prot_P56781 [chloroplast] + 0.0025454 prot_P56782 [chloroplast] + 0.00239724 prot_P56790 [chloroplast] + 0.00163125 prot_P60129 [chloroplast] + 0.00139477 prot_P61839 [chloroplast] + 0.00161446 prot_P62095 [chloroplast] + 0.00152104 prot_P62100 [chloroplast] + 0.00138054 prot_P62109 [chloroplast] + 0.00172321 prot_P62113 [chloroplast] -> O2, oxygen [chloroplast] + 4 H+, proton [thylakoidLumen] + 2 Plastoquinol-9 [chloroplast]
   Genes: ATTaz_0_CG10050 and ATTaz_0_CG10310 and ATTaz_0_CG10360 and ATTaz_0_CG10560 and ATTaz_0_CG11000 and ATTaz_0_1G42060 and ATTaz_0_1G59500 and ATTaz_0_1G70150 and ATTaz_0_2G13910 and ATTaz_0_2G29660 and ATTaz_0_2G29860 and ATTaz_0_3G30370 and ATTaz_0_3G46400 and ATTaz_0_4G14310 and AtCg00070 and AtCg00080 and AtCg00220 and AtCg00300 and AtCg00550 and AtCg00560 and AtCg00570 and AtCg00580 and AtCg00690 and AtCg00700

1446. photosystem II, EC 1.10.3.9
   2 H2O, water [chloroplast] + 4 H+, proton [chloroplast] + 4 Photon [chloroplast] + 2 Plastoquinone-9 [chloroplast] + 0.00847227 prot_G00279 [chloroplast] + 0.0043989 prot_G00287 [chloroplast] + 0.00585607 prot_G00307 [chloroplast] + 0.00411388 prot_G00566 [chloroplast] + 0.00354605 prot_G00567 [chloroplast] + 0.00863284 prot_G00585 [chloroplast] + 0.0105903 prot_G00714 [chloroplast] + 0.00334461 prot_G00915 [chloroplast] + 0.00747528 prot_G01159 [chloroplast] + 0.0170967 prot_G01589 [chloroplast] + 0.00340117 prot_G01626 [chloroplast] + 0.011025 prot_G01648 [chloroplast] + 0.0266649 prot_G01705 [chloroplast] + 0.0114665 prot_G01724 [chloroplast] + 0.00342562 prot_P56779 [chloroplast] + 0.00150243 prot_P56781 [chloroplast] + 0.0025454 prot_P56782 [chloroplast] + 0.00239724 prot_P56790 [chloroplast] + 0.00163125 prot_P60129 [chloroplast] + 0.00139477 prot_P61839 [chloroplast] + 0.00161446 prot_P62095 [chloroplast] + 0.00152104 prot_P62100 [chloroplast] + 0.00138054 prot_P62109 [chloroplast] + 0.00172321 prot_P62113 [chloroplast] -> O2, oxygen [chloroplast] + 4 H+, proton [thylakoidLumen] + 2 Plastoquinol-9 [chloroplast]
   Genes: ATTaz_0_CG10190 and ATTaz_0_CG10310 and ATTaz_0_CG10360 and ATTaz_0_CG10700 and ATTaz_0_CG10710 and ATTaz_0_1G42060 and ATTaz_0_1G59500 and ATTaz_0_1G70150 and ATTaz_0_2G13910 and ATTaz_0_2G29660 and ATTaz_0_2G29860 and ATTaz_0_3G30370 and ATTaz_0_3G46400 and ATTaz_0_4G14310 and AtCg00070 and AtCg00080 and AtCg00220 and AtCg00300 and AtCg00550 and AtCg00560 and AtCg00570 and AtCg00580 and AtCg00690 and AtCg00700

1447. photosystem II, EC 1.10.3.9
   2 H2O, water [chloroplast] + 4 H+, proton [chloroplast] + 4 Photon [chloroplast] + 2 Plastoquinone-9 [chloroplast] + 0.00847227 prot_G00279 [chloroplast] + 0.0043989 prot_G00287 [chloroplast] + 0.00585607 prot_G00307 [chloroplast] + 0.00411388 prot_G00566 [chloroplast] + 0.00354605 prot_G00567 [chloroplast] + 0.00863284 prot_G00585 [chloroplast] + 0.0105903 prot_G00714 [chloroplast] + 0.00334461 prot_G00915 [chloroplast] + 0.00747528 prot_G01159 [chloroplast] + 0.0170967 prot_G01604 [chloroplast] + 0.00340117 prot_G01624 [chloroplast] + 0.011025 prot_G01648 [chloroplast] + 0.00884852 prot_G01678 [chloroplast] + 0.0266649 prot_G01705 [chloroplast] + 0.00342562 prot_P56779 [chloroplast] + 0.00150243 prot_P56781 [chloroplast] + 0.0025454 prot_P56782 [chloroplast] + 0.00239724 prot_P56790 [chloroplast] + 0.00163125 prot_P60129 [chloroplast] + 0.00139477 prot_P61839 [chloroplast] + 0.00161446 prot_P62095 [chloroplast] + 0.00152104 prot_P62100 [chloroplast] + 0.00138054 prot_P62109 [chloroplast] + 0.00172321 prot_P62113 [chloroplast] -> O2, oxygen [chloroplast] + 4 H+, proton [thylakoidLumen] + 2 Plastoquinol-9 [chloroplast]
   Genes: ATTaz_0_CG10190 and ATTaz_0_CG10250 and ATTaz_0_CG10360 and ATTaz_0_CG10570 and ATTaz_0_CG10850 and ATTaz_0_1G42060 and ATTaz_0_1G59500 and ATTaz_0_1G70150 and ATTaz_0_2G13910 and ATTaz_0_2G29660 and ATTaz_0_2G29860 and ATTaz_0_3G30370 and ATTaz_0_3G46400 and ATTaz_0_4G14310 and AtCg00070 and AtCg00080 and AtCg00220 and AtCg00300 and AtCg00550 and AtCg00560 and AtCg00570 and AtCg00580 and AtCg00690 and AtCg00700

1448. photosystem II, EC 1.10.3.9
   2 H2O, water [chloroplast] + 4 H+, proton [chloroplast] + 4 Photon [chloroplast] + 2 Plastoquinone-9 [chloroplast] + 0.00847227 prot_G00279 [chloroplast] + 0.0043989 prot_G00287 [chloroplast] + 0.00585607 prot_G00307 [chloroplast] + 0.00411388 prot_G00566 [chloroplast] + 0.00354605 prot_G00567 [chloroplast] + 0.00863284 prot_G00585 [chloroplast] + 0.0105903 prot_G00714 [chloroplast] + 0.00334461 prot_G00915 [chloroplast] + 0.00747528 prot_G01159 [chloroplast] + 0.0170967 prot_G01597 [chloroplast] + 0.011025 prot_G01648 [chloroplast] + 0.00340117 prot_G01676 [chloroplast] + 0.00884852 prot_G01678 [chloroplast] + 0.0266649 prot_G01705 [chloroplast] + 0.00342562 prot_P56779 [chloroplast] + 0.00150243 prot_P56781 [chloroplast] + 0.0025454 prot_P56782 [chloroplast] + 0.00239724 prot_P56790 [chloroplast] + 0.00163125 prot_P60129 [chloroplast] + 0.00139477 prot_P61839 [chloroplast] + 0.00161446 prot_P62095 [chloroplast] + 0.00152104 prot_P62100 [chloroplast] + 0.00138054 prot_P62109 [chloroplast] + 0.00172321 prot_P62113 [chloroplast] -> O2, oxygen [chloroplast] + 4 H+, proton [thylakoidLumen] + 2 Plastoquinol-9 [chloroplast]
   Genes: ATTaz_0_CG10190 and ATTaz_0_CG10250 and ATTaz_0_CG10360 and ATTaz_0_CG10560 and ATTaz_0_CG10860 and ATTaz_0_1G42060 and ATTaz_0_1G59500 and ATTaz_0_1G70150 and ATTaz_0_2G13910 and ATTaz_0_2G29660 and ATTaz_0_2G29860 and ATTaz_0_3G30370 and ATTaz_0_3G46400 and ATTaz_0_4G14310 and AtCg00070 and AtCg00080 and AtCg00220 and AtCg00300 and AtCg00550 and AtCg00560 and AtCg00570 and AtCg00580 and AtCg00690 and AtCg00700

1449. photosystem II, EC 1.10.3.9
   2 H2O, water [chloroplast] + 4 H+, proton [chloroplast] + 4 Photon [chloroplast] + 2 Plastoquinone-9 [chloroplast] + 0.00847227 prot_G00279 [chloroplast] + 0.0043989 prot_G00287 [chloroplast] + 0.00585607 prot_G00307 [chloroplast] + 0.00411388 prot_G00566 [chloroplast] + 0.00354605 prot_G00567 [chloroplast] + 0.00863284 prot_G00585 [chloroplast] + 0.0105903 prot_G00714 [chloroplast] + 0.00334461 prot_G00915 [chloroplast] + 0.00747528 prot_G01159 [chloroplast] + 0.0170967 prot_G01604 [chloroplast] + 0.00340117 prot_G01626 [chloroplast] + 0.0118793 prot_G01641 [chloroplast] + 0.00884852 prot_G01678 [chloroplast] + 0.0266649 prot_G01705 [chloroplast] + 0.00342562 prot_P56779 [chloroplast] + 0.00150243 prot_P56781 [chloroplast] + 0.0025454 prot_P56782 [chloroplast] + 0.00239724 prot_P56790 [chloroplast] + 0.00163125 prot_P60129 [chloroplast] + 0.00139477 prot_P61839 [chloroplast] + 0.00161446 prot_P62095 [chloroplast] + 0.00152104 prot_P62100 [chloroplast] + 0.00138054 prot_P62109 [chloroplast] + 0.00172321 prot_P62113 [chloroplast] -> O2, oxygen [chloroplast] + 4 H+, proton [thylakoidLumen] + 2 Plastoquinol-9 [chloroplast]
   Genes: ATTaz_0_CG10050 and ATTaz_0_CG10250 and ATTaz_0_CG10360 and ATTaz_0_CG10710 and ATTaz_0_CG10850 and ATTaz_0_1G42060 and ATTaz_0_1G59500 and ATTaz_0_1G70150 and ATTaz_0_2G13910 and ATTaz_0_2G29660 and ATTaz_0_2G29860 and ATTaz_0_3G30370 and ATTaz_0_3G46400 and ATTaz_0_4G14310 and AtCg00070 and AtCg00080 and AtCg00220 and AtCg00300 and AtCg00550 and AtCg00560 and AtCg00570 and AtCg00580 and AtCg00690 and AtCg00700

1450. photosystem II, EC 1.10.3.9
   2 H2O, water [chloroplast] + 4 H+, proton [chloroplast] + 4 Photon [chloroplast] + 2 Plastoquinone-9 [chloroplast] + 0.00847227 prot_G00279 [chloroplast] + 0.0043989 prot_G00287 [chloroplast] + 0.00585607 prot_G00307 [chloroplast] + 0.00411388 prot_G00566 [chloroplast] + 0.00354605 prot_G00567 [chloroplast] + 0.00863284 prot_G00585 [chloroplast] + 0.0105903 prot_G00714 [chloroplast] + 0.00334461 prot_G00915 [chloroplast] + 0.00747528 prot_G01159 [chloroplast] + 0.0170967 prot_G01589 [chloroplast] + 0.0118793 prot_G01641 [chloroplast] + 0.00340117 prot_G01676 [chloroplast] + 0.00884852 prot_G01678 [chloroplast] + 0.0266649 prot_G01705 [chloroplast] + 0.00342562 prot_P56779 [chloroplast] + 0.00150243 prot_P56781 [chloroplast] + 0.0025454 prot_P56782 [chloroplast] + 0.00239724 prot_P56790 [chloroplast] + 0.00163125 prot_P60129 [chloroplast] + 0.00139477 prot_P61839 [chloroplast] + 0.00161446 prot_P62095 [chloroplast] + 0.00152104 prot_P62100 [chloroplast] + 0.00138054 prot_P62109 [chloroplast] + 0.00172321 prot_P62113 [chloroplast] -> O2, oxygen [chloroplast] + 4 H+, proton [thylakoidLumen] + 2 Plastoquinol-9 [chloroplast]
   Genes: ATTaz_0_CG10050 and ATTaz_0_CG10250 and ATTaz_0_CG10360 and ATTaz_0_CG10700 and ATTaz_0_CG10860 and ATTaz_0_1G42060 and ATTaz_0_1G59500 and ATTaz_0_1G70150 and ATTaz_0_2G13910 and ATTaz_0_2G29660 and ATTaz_0_2G29860 and ATTaz_0_3G30370 and ATTaz_0_3G46400 and ATTaz_0_4G14310 and AtCg00070 and AtCg00080 and AtCg00220 and AtCg00300 and AtCg00550 and AtCg00560 and AtCg00570 and AtCg00580 and AtCg00690 and AtCg00700

1451. photosystem II, EC 1.10.3.9
   2 H2O, water [chloroplast] + 4 H+, proton [chloroplast] + 4 Photon [chloroplast] + 2 Plastoquinone-9 [chloroplast] + 0.00847227 prot_G00279 [chloroplast] + 0.0043989 prot_G00287 [chloroplast] + 0.00585607 prot_G00307 [chloroplast] + 0.00411388 prot_G00566 [chloroplast] + 0.00354605 prot_G00567 [chloroplast] + 0.00863284 prot_G00585 [chloroplast] + 0.0105903 prot_G00714 [chloroplast] + 0.00334461 prot_G00915 [chloroplast] + 0.00747528 prot_G01159 [chloroplast] + 0.00340117 prot_G01624 [chloroplast] + 0.0118793 prot_G01641 [chloroplast] + 0.00884852 prot_G01678 [chloroplast] + 0.0266649 prot_G01705 [chloroplast] + 0.0170967 prot_G01706 [chloroplast] + 0.00342562 prot_P56779 [chloroplast] + 0.00150243 prot_P56781 [chloroplast] + 0.0025454 prot_P56782 [chloroplast] + 0.00239724 prot_P56790 [chloroplast] + 0.00163125 prot_P60129 [chloroplast] + 0.00139477 prot_P61839 [chloroplast] + 0.00161446 prot_P62095 [chloroplast] + 0.00152104 prot_P62100 [chloroplast] + 0.00138054 prot_P62109 [chloroplast] + 0.00172321 prot_P62113 [chloroplast] -> O2, oxygen [chloroplast] + 4 H+, proton [thylakoidLumen] + 2 Plastoquinol-9 [chloroplast]
   Genes: ATTaz_0_CG10050 and ATTaz_0_CG10250 and ATTaz_0_CG10360 and ATTaz_0_CG10570 and ATTaz_0_CG10990 and ATTaz_0_1G42060 and ATTaz_0_1G59500 and ATTaz_0_1G70150 and ATTaz_0_2G13910 and ATTaz_0_2G29660 and ATTaz_0_2G29860 and ATTaz_0_3G30370 and ATTaz_0_3G46400 and ATTaz_0_4G14310 and AtCg00070 and AtCg00080 and AtCg00220 and AtCg00300 and AtCg00550 and AtCg00560 and AtCg00570 and AtCg00580 and AtCg00690 and AtCg00700

1452. photosystem II, EC 1.10.3.9
   2 H2O, water [chloroplast] + 4 H+, proton [chloroplast] + 4 Photon [chloroplast] + 2 Plastoquinone-9 [chloroplast] + 0.00847227 prot_G00279 [chloroplast] + 0.0043989 prot_G00287 [chloroplast] + 0.00585607 prot_G00307 [chloroplast] + 0.00411388 prot_G00566 [chloroplast] + 0.00354605 prot_G00567 [chloroplast] + 0.00863284 prot_G00585 [chloroplast] + 0.0105903 prot_G00714 [chloroplast] + 0.00334461 prot_G00915 [chloroplast] + 0.00747528 prot_G01159 [chloroplast] + 0.0170967 prot_G01597 [chloroplast] + 0.0118793 prot_G01641 [chloroplast] + 0.00884852 prot_G01678 [chloroplast] + 0.00340117 prot_G01683 [chloroplast] + 0.0266649 prot_G01705 [chloroplast] + 0.00342562 prot_P56779 [chloroplast] + 0.00150243 prot_P56781 [chloroplast] + 0.0025454 prot_P56782 [chloroplast] + 0.00239724 prot_P56790 [chloroplast] + 0.00163125 prot_P60129 [chloroplast] + 0.00139477 prot_P61839 [chloroplast] + 0.00161446 prot_P62095 [chloroplast] + 0.00152104 prot_P62100 [chloroplast] + 0.00138054 prot_P62109 [chloroplast] + 0.00172321 prot_P62113 [chloroplast] -> O2, oxygen [chloroplast] + 4 H+, proton [thylakoidLumen] + 2 Plastoquinol-9 [chloroplast]
   Genes: ATTaz_0_CG10050 and ATTaz_0_CG10250 and ATTaz_0_CG10360 and ATTaz_0_CG10560 and ATTaz_0_CG11000 and ATTaz_0_1G42060 and ATTaz_0_1G59500 and ATTaz_0_1G70150 and ATTaz_0_2G13910 and ATTaz_0_2G29660 and ATTaz_0_2G29860 and ATTaz_0_3G30370 and ATTaz_0_3G46400 and ATTaz_0_4G14310 and AtCg00070 and AtCg00080 and AtCg00220 and AtCg00300 and AtCg00550 and AtCg00560 and AtCg00570 and AtCg00580 and AtCg00690 and AtCg00700

1453. photosystem II, EC 1.10.3.9
   2 H2O, water [chloroplast] + 4 H+, proton [chloroplast] + 4 Photon [chloroplast] + 2 Plastoquinone-9 [chloroplast] + 0.00847227 prot_G00279 [chloroplast] + 0.0043989 prot_G00287 [chloroplast] + 0.00585607 prot_G00307 [chloroplast] + 0.00411388 prot_G00566 [chloroplast] + 0.00354605 prot_G00567 [chloroplast] + 0.00863284 prot_G00585 [chloroplast] + 0.0105903 prot_G00714 [chloroplast] + 0.00334461 prot_G00915 [chloroplast] + 0.00747528 prot_G01159 [chloroplast] + 0.0170967 prot_G01589 [chloroplast] + 0.00340117 prot_G01626 [chloroplast] + 0.011025 prot_G01648 [chloroplast] + 0.00884852 prot_G01678 [chloroplast] + 0.0266649 prot_G01705 [chloroplast] + 0.00342562 prot_P56779 [chloroplast] + 0.00150243 prot_P56781 [chloroplast] + 0.0025454 prot_P56782 [chloroplast] + 0.00239724 prot_P56790 [chloroplast] + 0.00163125 prot_P60129 [chloroplast] + 0.00139477 prot_P61839 [chloroplast] + 0.00161446 prot_P62095 [chloroplast] + 0.00152104 prot_P62100 [chloroplast] + 0.00138054 prot_P62109 [chloroplast] + 0.00172321 prot_P62113 [chloroplast] -> O2, oxygen [chloroplast] + 4 H+, proton [thylakoidLumen] + 2 Plastoquinol-9 [chloroplast]
   Genes: ATTaz_0_CG10190 and ATTaz_0_CG10250 and ATTaz_0_CG10360 and ATTaz_0_CG10700 and ATTaz_0_CG10710 and ATTaz_0_1G42060 and ATTaz_0_1G59500 and ATTaz_0_1G70150 and ATTaz_0_2G13910 and ATTaz_0_2G29660 and ATTaz_0_2G29860 and ATTaz_0_3G30370 and ATTaz_0_3G46400 and ATTaz_0_4G14310 and AtCg00070 and AtCg00080 and AtCg00220 and AtCg00300 and AtCg00550 and AtCg00560 and AtCg00570 and AtCg00580 and AtCg00690 and AtCg00700

1454. photosystem II, EC 1.10.3.9
   2 H2O, water [chloroplast] + 4 H+, proton [chloroplast] + 4 Photon [chloroplast] + 2 Plastoquinone-9 [chloroplast] + 0.00847227 prot_G00279 [chloroplast] + 0.0043989 prot_G00287 [chloroplast] + 0.00585607 prot_G00307 [chloroplast] + 0.00411388 prot_G00566 [chloroplast] + 0.00354605 prot_G00567 [chloroplast] + 0.00863284 prot_G00585 [chloroplast] + 0.00334461 prot_G00915 [chloroplast] + 0.00721216 prot_G01119 [chloroplast] + 0.0106272 prot_G01304 [chloroplast] + 0.00340117 prot_G01583 [chloroplast] + 0.0170967 prot_G01597 [chloroplast] + 0.0118793 prot_G01703 [chloroplast] + 0.0266649 prot_G01705 [chloroplast] + 0.0114665 prot_G01724 [chloroplast] + 0.00342562 prot_P56779 [chloroplast] + 0.00150243 prot_P56781 [chloroplast] + 0.0025454 prot_P56782 [chloroplast] + 0.00239724 prot_P56790 [chloroplast] + 0.00163125 prot_P60129 [chloroplast] + 0.00139477 prot_P61839 [chloroplast] + 0.00161446 prot_P62095 [chloroplast] + 0.00152104 prot_P62100 [chloroplast] + 0.00138054 prot_P62109 [chloroplast] + 0.00172321 prot_P62113 [chloroplast] -> O2, oxygen [chloroplast] + 4 H+, proton [thylakoidLumen] + 2 Plastoquinol-9 [chloroplast]
   Genes: ATTaz_0_CG10110 and ATTaz_0_CG10310 and ATTaz_0_CG10360 and ATTaz_0_CG10560 and ATTaz_0_CG11080 and ATTaz_0_1G42060 and ATTaz_0_1G59500 and ATTaz_0_1G70150 and ATTaz_0_2G13910 and ATTaz_0_2G29660 and ATTaz_0_2G29860 and ATTaz_0_3G30370 and ATTaz_0_4G28460 and ATTaz_0_5G64940 and AtCg00070 and AtCg00080 and AtCg00220 and AtCg00300 and AtCg00550 and AtCg00560 and AtCg00570 and AtCg00580 and AtCg00690 and AtCg00700

Subsystem: Lightreactions